EMBL GEMs Dietzia alimentaria BP 27 1: Transport
Organism: Dietzia alimentaria BP 27 1
55 reactions and 38 genes.
The model file names no subsystems; reactions are grouped by the subsystem or pathway that their identifiers have in BiGG, VMH, KEGG or MetaCyc, so a group may be only a fragment of its pathway.

1. 2 Phosphoglycolate transport inout via proton symport (2PGLYCt6)
   H+ [extracellular space] + 2-Phosphoglycolate [extracellular space] ⇌ 2-Phosphoglycolate [cytosol] + H+ [cytosol]

2. L arabinitol transport via passive diffusion (ABTt_1)
   L Arabinitol [extracellular space] ⇌ L Arabinitol [cytosol]

3. Calcium efflux  via ABC system (CA2abc1), EC 3.6.3, 3.6.3.8
   ATP [cytosol] + Calcium [cytosol] + H2O [cytosol] → ADP [cytosol] + H+ [cytosol] + Phosphate [cytosol] + Calcium [extracellular space]
   Genes: WP_067714001.1

4. Cadmium transport out via ABC system (CD2abc1), EC 3.6.3.46
   ATP [cytosol] + Cadmium [cytosol] + H2O [cytosol] → ADP [cytosol] + H+ [cytosol] + Phosphate [cytosol] + Cadmium [extracellular space]
   Genes: WP_067716835.1 or WP_069388847.1

5. Cadminum transport out via antiport (CD2t4)
   Cadmium [cytosol] + H+ [extracellular space] + Potassium [extracellular space] → H+ [cytosol] + Potassium [cytosol] + Cadmium [extracellular space]
   Genes: WP_017838579.1

6. Citrate transport in via Mn complex (CITt11)
   Citrate [extracellular space] + H+ [extracellular space] + Mn2+ [extracellular space] → Citrate [cytosol] + H+ [cytosol] + Mn2+ [cytosol]

7. Chloride transport via proton antiport (2:1) (periplasm) (CLt3r_2)
   H+ [cytosol] + 2 Chloride [extracellular space] ⇌ 2 Chloride [cytosol] + H+ [extracellular space]

8. COAt
   CoA [extracellular space] ⇌ CoA [cytosol]

9. Cobalt (Co+2) transport via diffusion (extracellular to cytoplasm) (COBALTt5)
   Co2+ [cytosol] ⇌ Co2+ [extracellular space]
   Genes: WP_069389879.1

10. Cys Gly transport in via symport (CYSGLYt2ir)
   Cys-Gly [extracellular space] + H+ [extracellular space] → Cys-Gly [cytosol] + H+ [cytosol]

11. L cystine transport via ABC system (CYSTabc)
   ATP [cytosol] + H2O [cytosol] + L-Cystathionine [extracellular space] → ADP [cytosol] + L-Cystathionine [cytosol] + H+ [cytosol] + Phosphate [cytosol]

12. Cytidine transport in via proton symport (CYTDt2)
   Cytidine [extracellular space] + H+ [extracellular space] → Cytidine [cytosol] + H+ [cytosol]

13. Diacetyl transport out via proton antiport (DACTt3)
   H+ [extracellular space] + Diacetyl [cytosol] → H+ [cytosol] + Diacetyl [extracellular space]

14. D-alanine transport via proton symport (DALAt2r)
   D-Alanine [extracellular space] + H+ [extracellular space] ⇌ D-Alanine [cytosol] + H+ [cytosol]
   Genes: WP_069388779.1

15. D-serine transport via proton symport (DSERt2)
   H+ [extracellular space] + D-Serine [extracellular space] ⇌ H+ [cytosol] + D-Serine [cytosol]
   Genes: WP_069388779.1

16. Iron (II) transport via ABC system (FE2abc)
   ATP [cytosol] + H2O [cytosol] + Fe2+ [extracellular space] → ADP [cytosol] + Fe2+ [cytosol] + H+ [cytosol] + Phosphate [cytosol]
   Genes: WP_067719726.1 or (WP_069388875.1 and WP_069390451.1)

17. Iron (III) transport via ABC system (FE3abc), EC 3.6.3.30
   ATP [cytosol] + H2O [cytosol] + Fe3+ [extracellular space] → ADP [cytosol] + Fe3+ [cytosol] + H+ [cytosol] + Phosphate [cytosol]
   Genes: WP_069388875.1 and WP_069390451.1

18. Formate transport in via proton symport (FORt2)
   Formate [extracellular space] + H+ [extracellular space] → Formate [cytosol] + H+ [cytosol]
   Genes: WP_083249744.1

19. D-fructose transport in via proton symport (periplasm) (FRUt3)
   D-Fructose [periplasm] + H+ [periplasm] → D-Fructose [cytosol] + H+ [cytosol]
   Genes: WP_069389859.1

20. D-glucose transport via ABC system (GLCabc), EC 3.6.3.17
   ATP [cytosol] + H2O [cytosol] + D-Glucose [extracellular space] → ADP [cytosol] + D-Glucose [cytosol] + H+ [cytosol] + Phosphate [cytosol]
   Genes: WP_067720075.1 and WP_067720228.1 and WP_069388519.1

21. D-glucuronate transport via proton symport, reversible (GLCURt2r)
   D-Glucuronate [extracellular space] + H+ [extracellular space] ⇌ D-Glucuronate [cytosol] + H+ [cytosol]

22. L-glutamate transport via ABC system (GLUabc), EC 3.6.3.21
   ATP [cytosol] + H2O [cytosol] + L-Glutamate [extracellular space] → ADP [cytosol] + L-Glutamate [cytosol] + H+ [cytosol] + Phosphate [cytosol]
   Genes: WP_067714016.1 and WP_069389523.1

23. Glycine betaine transport via proton symport, reversible (GLYBt2r)
   Glycine betaine [extracellular space] + H+ [extracellular space] ⇌ Glycine betaine [cytosol] + H+ [cytosol]
   Genes: WP_069388503.1 or WP_069390416.1

24. Sn-Glycerol 3-phosphate transport via ABC system (GLYC3Pabc), EC 3.6.3.20
   ATP [cytosol] + H2O [cytosol] + Glycerol 3-phosphate [extracellular space] → ADP [cytosol] + Glycerol 3-phosphate [cytosol] + H+ [cytosol] + Phosphate [cytosol]
   Genes: WP_067717165.1 and WP_067717214.1 and WP_069388521.1 and WP_069388784.1

25. Hexadecanoate transport via proton symport (HDCAt2pp)
   H+ [periplasm] + Hexadecanoate (n-C16:0) [periplasm] → H+ [cytosol] + Hexadecanoate (n-C16:0) [cytosol]
   Genes: WP_069390182.1

26. Hexanesulfonate transport via ABC system (HEXSabc)
   ATP [cytosol] + H2O [cytosol] + Hexanesulfonate [extracellular space] → ADP [cytosol] + H+ [cytosol] + Phosphate [cytosol] + Hexanesulfonate [cytosol]

27. Mercury transport (HGt)
   Hg2+ [extracellular space] ⇌ Hg2+ [cytosol]
   Genes: WP_007626394.1

28. L histidine reversible transport via proton symport (HISt2r)
   H+ [extracellular space] + L-Histidine [extracellular space] ⇌ H+ [cytosol] + L-Histidine [cytosol]
   Genes: WP_069389160.1

29. Ydroxyphenylacetate transport in via proton symporter (HPACt2r)
   H+ [extracellular space] + 4-Hydroxyphenylacetate [extracellular space] ⇌ H+ [cytosol] + 4-Hydroxyphenylacetate [cytosol]

30. Inosine transport in via proton symport (INSt2)
   H+ [extracellular space] + Inosine [extracellular space] → H+ [cytosol] + Inosine [cytosol]

31. Inositol transport in via proton symport (INSTt2)
   H+ [extracellular space] + Myo-Inositol [extracellular space] ⇌ H+ [cytosol] + Myo-Inositol [cytosol]

32. Potassium transport via uniport (facilitated diffusion) (Kt1)
   Potassium [extracellular space] → Potassium [cytosol]
   Genes: WP_083249516.1

33. Maltose transport via ABC system (MALTabc), EC 3.6.3.19
   ATP [cytosol] + H2O [cytosol] + Maltose [extracellular space] → ADP [cytosol] + H+ [cytosol] + Maltose [cytosol] + Phosphate [cytosol]
   Genes: WP_067720075.1 and WP_067720228.1 and WP_069388519.1

34. MALTHPabc
   ATP [cytosol] + H2O [cytosol] + Maltoheptaose [extracellular space] → ADP [cytosol] + H+ [cytosol] + Maltoheptaose [cytosol] + Phosphate [cytosol]
   Genes: WP_067720075.1 and WP_067720228.1 and WP_069388519.1

35. Magnesium transport in/out via permease (no H+) (MGt5)
   Magnesium [extracellular space] → Magnesium [cytosol]
   Genes: WP_069389879.1 or WP_069389880.1 or WP_069390349.1

36. Nitrate transport in via nitrite antiport (NO3t7)
   Nitrite [cytosol] + Nitrate [extracellular space] → Nitrate [cytosol] + Nitrite [extracellular space]
   Genes: WP_069390171.1

37. O-antigen unit (O5) translocase (OAO5t3pp)
   H+ [periplasm] + Undecaprenyl diphosphate galactose-rhamnose-mannose-abequose-acetyl [cytosol] → H+ [cytosol] + Undecaprenyl diphosphate galactose-rhamnose-mannose-abequose-acetyl [periplasm]

38. O-antigen unit (O5) translocase (OAO5t3ex)
   Undecaprenyl diphosphate galactose-rhamnose-mannose-abequose-acetyl [periplasm] → Undecaprenyl diphosphate galactose-rhamnose-mannose-abequose-acetyl [extracellular space]

39. Octadecanoate transport via proton symport (OCDCAt2)
   H+ [extracellular space] + Octadecanoate (n-C18:0) [extracellular space] → H+ [cytosol] + Octadecanoate (n-C18:0) [cytosol]

40. Pdima translocase (PDIMAT)
   Phthiocerol dimycocerosate A (Mtb) [cytosol] → Phthiocerol dimycocerosate A (Mtb) [extracellular space]

41. L phenylalanine reversible transport via proton symport (PHEt2r)
   H+ [extracellular space] + L-Phenylalanine [extracellular space] ⇌ H+ [cytosol] + L-Phenylalanine [cytosol]

42. Phosphate transport via ABC system (PIabc), EC 3.6.3.27
   ATP [cytosol] + H2O [cytosol] + Phosphate [extracellular space] → ADP [cytosol] + H+ [cytosol] + 2 Phosphate [cytosol]
   Genes: WP_067712029.1

43. D-ribose transport via ABC system (RIBabc), EC 3.6.3.17
   ATP [cytosol] + H2O [cytosol] + D-Ribose [extracellular space] → ADP [cytosol] + H+ [cytosol] + Phosphate [cytosol] + D-Ribose [cytosol]
   Genes: WP_067720075.1 and WP_067720228.1 and WP_069388519.1

44. SKMt2
   H+ [extracellular space] + Shikimate [extracellular space] ⇌ H+ [cytosol] + Shikimate [cytosol]
   Genes: WP_069388526.1

45. Sulfate transport in via proton symport (SO4t2)
   H+ [extracellular space] + Sulfate [extracellular space] → H+ [cytosol] + Sulfate [cytosol]
   Genes: WP_069389531.1

46. Spermidine transport via ABC system (SPMDabc), EC 3.6.3.31
   ATP [cytosol] + H2O [cytosol] + Spermidine [extracellular space] → ADP [cytosol] + H+ [cytosol] + Phosphate [cytosol] + Spermidine [cytosol]

47. L threonine reversible transport via proton symport (THRt2r)
   H+ [extracellular space] + L-Threonine [extracellular space] ⇌ H+ [cytosol] + L-Threonine [cytosol]
   Genes: WP_067712148.1

48. Trehalose  transport via ABC system (TREabc)
   ATP [cytosol] + H2O [cytosol] + Trehalose [extracellular space] → ADP [cytosol] + H+ [cytosol] + Phosphate [cytosol] + Trehalose [cytosol]
   Genes: WP_067720075.1 and WP_067720228.1 and WP_069388519.1

49. L tyrosine reversible transport via proton symport (TYRt2r)
   H+ [extracellular space] + L-Tyrosine [extracellular space] ⇌ H+ [cytosol] + L-Tyrosine [cytosol]

50. Uracil transport in via proton symport (URAt2)
   H+ [extracellular space] + Uracil [extracellular space] → H+ [cytosol] + Uracil [cytosol]
   Genes: WP_069389179.1

51. Urate permease (URATEt_1)
   H+ [extracellular space] + Urate [extracellular space] ⇌ H+ [cytosol] + Urate [cytosol]

52. Citrate transport in via Zn complex (CITt15)
   Citrate [extracellular space] + H+ [extracellular space] + Zinc [extracellular space] → Citrate [cytosol] + H+ [cytosol] + Zinc [cytosol]

53. Zinc transport out via antiport (ZN2t4)
   Zinc [cytosol] + H+ [extracellular space] + Potassium [extracellular space] → H+ [cytosol] + Potassium [cytosol] + Zinc [extracellular space]
   Genes: WP_017838579.1

54. Copper transport via ABC system (Cuabc), EC 3.6.3.4
   ATP [cytosol] + H2O [cytosol] + Cu2+ [extracellular space] → ADP [cytosol] + Cu2+ [cytosol] + H+ [cytosol] + Phosphate [cytosol]
   Genes: WP_069388649.1

55. Copper export via ATPase (Cut1), EC 3.6.3.4
   ATP [cytosol] + Cu2+ [cytosol] + H2O [cytosol] → ADP [cytosol] + H+ [cytosol] + Phosphate [cytosol] + Cu2+ [extracellular space]
   Genes: WP_067716832.1 or WP_067716835.1 or WP_069388649.1 or WP_069389158.1 or WP_069389159.1

Genes: WP_067714001.1, WP_067716835.1, WP_069388847.1, WP_017838579.1, WP_069389879.1, WP_069388649.1, WP_067716832.1, WP_069389158.1, WP_069389159.1, WP_069388779.1, WP_067719726.1, WP_069388875.1, WP_069390451.1, WP_083249744.1, WP_069389859.1, WP_067720075.1, WP_067720228.1, WP_069388519.1, WP_067714016.1, WP_069389523.1, WP_069388503.1, WP_069390416.1, WP_067717165.1, WP_067717214.1, WP_069388521.1, WP_069388784.1, WP_069390182.1, WP_007626394.1, WP_069389160.1, WP_083249516.1, WP_069389880.1, WP_069390349.1, WP_069390171.1, WP_067712029.1, WP_069388526.1, WP_069389531.1, WP_067712148.1, WP_069389179.1